A KEGG organism pathway
Organism: Photorhabdus laumondii subsp. laumondii DSPV002N (Prokaryotes > Bacteria > Enterobacteria > Photorhabdus)
The steps and any description are KEGG's general ones. This genome's genes are matched to them by orthology.
Only part of this genome's gene assignments is listed here. (part 7 of 9)

Further reactions
- gamma-Amino-gamma-cyanobutanoate <=> Glutamate. gamma-Amino-gamma-cyanobutanoate + 2 H2O <=> Glutamate + Ammonia (R01887, EC 3.5.5.1). Catalysed by nitrilase: A4R40_06080.
- Acetate <=> Acetyl adenylate. ATP + Acetate <=> Diphosphate + Acetyl adenylate (R00316, EC 6.2.1.1). Catalysed by acetyl-CoA synthetase: A4R40_00365.
- Acetyl adenylate <=> Acetyl-CoA. Acetyl adenylate + CoA <=> AMP + Acetyl-CoA (R00236, EC 6.2.1.1). Catalysed by acetyl-CoA synthetase: A4R40_00365.
- Acetaldehyde <=> Acetate. Acetaldehyde + NAD+ + H2O <=> Acetate + NADH + H+ (R00710, EC 1.2.1.3). Catalysed by aldehyde dehydrogenase (NAD+): A4R40_00705, A4R40_18610.
- Acetyl phosphate <=> Acetate. Acetyl phosphate + H2O <=> Acetate + Orthophosphate (R00317, EC 3.6.1.7). Catalysed by acylphosphatase: A4R40_08970.
- Pyruvate <=> Acetyl-CoA. Pyruvate + CoA + NAD+ <=> Acetyl-CoA + CO2 + NADH + H+ (R00209, EC 1.2.1.104). Catalysed by pyruvate dehydrogenase E1 component: aceE (A4R40_18000); dihydrolipoyl dehydrogenase: A4R40_17990; pyruvate dehydrogenase E2 component (dihydrolipoyllysine-residue acetyltransferase): aceF (A4R40_17995).
- Pyruvate <=> Acetyl-CoA. Acetyl-CoA + Formate <=> CoA + Pyruvate (R00212, EC 2.3.1.54). Catalysed by formate C-acetyltransferase: A4R40_08165.
- Pyruvate <=> (R)-Lactate. (R)-Lactate + NAD+ <=> Pyruvate + NADH + H+ (R00704, EC 1.1.1.28). Catalysed by D-lactate dehydrogenase (quinone): A4R40_14200; D-lactate dehydrogenase: A4R40_10755.
- Pyruvate <=> L-Cysteine. L-Cysteine + H2O <=> Hydrogen sulfide + Pyruvate + Ammonia (R00782, EC 4.4.1.1, 4.4.1.13). Catalysed by cystathionine gamma-lyase: A4R40_02595; cysteine-S-conjugate beta-lyase: A4R40_19600; cysteine-S-conjugate beta-lyase: A4R40_18560.
- L-Cystine <=> Thiocysteine. L-Cystine + H2O <=> Pyruvate + Ammonia + Thiocysteine (R02408, EC 4.4.1.1, 4.4.1.13). Catalysed by cystathionine gamma-lyase: A4R40_02595; cysteine-S-conjugate beta-lyase: A4R40_19600; cysteine-S-conjugate beta-lyase: A4R40_18560.
- L-Cysteate <=> 3-Sulfopyruvate. L-Cysteate + 2-Oxoglutarate <=> 3-Sulfopyruvate + L-Glutamate (R02433, EC 2.6.1.1). Catalysed by aspartate aminotransferase: A4R40_08825.
- D-Alanine <=> D-Alanyl-D-alanine. ATP + 2 D-Alanine <=> ADP + Orthophosphate + D-Alanyl-D-alanine (R01150, EC 6.3.2.4). Catalysed by D-alanine-D-alanine ligase: ddl (A4R40_18135).
- D-Alanine <=> O-D-Alanyl-poly(ribitol phosphate). ATP + D-Alanine + Poly(ribitol phosphate) <=> AMP + Diphosphate + O-D-Alanyl-poly(ribitol phosphate) (R02718, EC 6.1.1.13). Catalysed by D-alanine--poly(phosphoribitol) ligase subunit 1: A4R40_21720; D-alanine--poly(phosphoribitol) ligase subunit 2: A4R40_21705.
- Pyruvate <=> Mercaptopyruvate. Mercaptopyruvate + Thioredoxin <=> Hydrogen sulfide + Pyruvate + Thioredoxin disulfide (R03105, EC 2.8.1.2). Catalysed by thiosulfate/3-mercaptopyruvate sulfurtransferase: sseA (A4R40_07730).
- 3-Sulfinylpyruvate <=> 3-Sulfino-L-alanine. 3-Sulfino-L-alanine + 2-Oxoglutarate <=> 3-Sulfinylpyruvate + L-Glutamate (R02619, EC 2.6.1.1). Catalysed by aspartate aminotransferase: A4R40_08825.
- L-Cysteine + [Enzyme]-cysteine <=> [Enzyme]-S-sulfanylcysteine. [Enzyme]-cysteine + L-Cysteine <=> [Enzyme]-S-sulfanylcysteine + L-Alanine (R07460, EC 2.8.1.7). Catalysed by cysteine desulfurase: A4R40_04575, A4R40_15510, A4R40_16400, A4R40_23185.
- Pyruvate <=> (R)-Lactate. (R)-Lactate + Quinone <=> Pyruvate + Hydroquinone (R11591, EC 1.1.5.12). Catalysed by D-lactate dehydrogenase (quinone): A4R40_14200.
- Mercaptopyruvate <=> L-Cysteine. L-Cysteine + 2-Oxoglutarate <=> Mercaptopyruvate + Glutamate (R00896, EC 2.6.1.1). Catalysed by aspartate aminotransferase: A4R40_08825.
- Phosphoenolpyruvate <=> Pyruvate. Nucleoside triphosphate + Pyruvate <=> NDP + Phosphoenolpyruvate (R02320, EC 2.7.1.40). Catalysed by pyruvate kinase: A4R40_10620, A4R40_12995.
- Oxaloacetate <=> L-Aspartate. L-Aspartate + H2O + Oxygen <=> Oxaloacetate + Ammonia + Hydrogen peroxide (R00357, EC 1.4.3.16). Catalysed by L-aspartate oxidase: A4R40_16690.
- L-Threonine <=> L-Threonine O-3-phosphate. L-Threonine + ATP <=> L-Threonine O-3-phosphate + ADP (R06531, EC 2.7.1.177). Catalysed by L-threonine kinase: A4R40_14825.
- L-Threonine O-3-phosphate <=> D-1-Aminopropan-2-ol O-phosphate. L-Threonine O-3-phosphate <=> D-1-Aminopropan-2-ol O-phosphate + CO2 (R06530, EC 4.1.1.81). Catalysed by threonine-phosphate decarboxylase: A4R40_14830.
- 2-Oxoglutarate <=> Succinyl-CoA. 2-Oxoglutarate + CoA + NAD+ <=> Succinyl-CoA + CO2 + NADH + H+ (R08549, EC 1.2.1.105). Catalysed by 2-oxoglutarate dehydrogenase E1 component: A4R40_07195; dihydrolipoyl dehydrogenase: A4R40_17990; 2-oxoglutarate dehydrogenase E2 component (dihydrolipoamide succinyltransferase): A4R40_07200.
- D-Glutamate <=> D-Glutamine. D-Glutamine + H2O <=> D-Glutamate + Ammonia (R01579, EC 3.5.1.2). Catalysed by glutaminase: A4R40_05790.
- Succinate semialdehyde <=> 2,4-Dihydroxyhept-2-enedioate. Succinate semialdehyde + Pyruvate <=> 2,4-Dihydroxyhept-2-enedioate (R01647, EC 4.1.2.52). Catalysed by 4-hydroxy-2-oxoheptanedioate aldolase: A4R40_04910.
- 2-Hydroxy-2,4-pentadienoate <=> 2-Hydroxy-6-oxonona-2,4-diene-1,9-dioate. 2-Hydroxy-2,4-pentadienoate + Succinate <=> 2-Hydroxy-6-oxonona-2,4-diene-1,9-dioate + H2O (R02603, EC 3.7.1.14). Catalysed by 2-hydroxy-6-oxonona-2,4-dienedioate hydrolase: A4R40_11040.
- 2-Methylpropanoyl-CoA <=> 2-Methylprop-2-enoyl-CoA. 2-Methylpropanoyl-CoA + Acceptor <=> 2-Methylprop-2-enoyl-CoA + Reduced acceptor (R02661, EC 1.3.8.7). Catalysed by acyl-CoA dehydrogenase: A4R40_03805.
- 2-Methylprop-2-enoyl-CoA <=> (S)-3-Hydroxyisobutyryl-CoA. 2-Methylprop-2-enoyl-CoA + H2O <=> (S)-3-Hydroxyisobutyryl-CoA (R04224, EC 4.2.1.17). Catalysed by 3-hydroxyacyl-CoA dehydrogenase / enoyl-CoA hydratase / 3-hydroxybutyryl-CoA epimerase: fadJ; 3-hydroxyacyl-CoA dehydrogenase / enoyl-CoA hydratase / 3-hydroxybutyryl-CoA epimerase / enoyl-CoA isomerase: fadB.
- (S)-Methylmalonate semialdehyde <=> Propanoyl-CoA. (S)-Methylmalonate semialdehyde + CoA + NAD+ <=> Propanoyl-CoA + CO2 + NADH + H+ (R00935, EC 1.2.1.27). Catalysed by malonate-semialdehyde dehydrogenase (acetylating) / methylmalonate-semialdehyde dehydrogenase: A4R40_09060.
- (S)-Methylmalonate semialdehyde <=> Methylmalonate. (S)-Methylmalonate semialdehyde + NAD+ + H2O <=> Methylmalonate + NADH + H+ (R03869, EC 1.2.1.3). Catalysed by aldehyde dehydrogenase (NAD+): A4R40_00705, A4R40_18610.
- (S)-Methylmalonate semialdehyde <=> L-3-Aminoisobutanoate. L-Alanine + (S)-Methylmalonate semialdehyde <=> Pyruvate + L-3-Aminoisobutanoate (R04187, EC 2.6.1.18). Catalysed by beta-alanine--pyruvate transaminase: A4R40_11320.
- D-Phenylalanine <=> Phenylpyruvate. D-Phenylalanine + H2O + Quinone <=> Phenylpyruvate + Ammonia + Hydroquinone (R01374, EC 1.4.5.1). Catalysed by D-amino-acid dehydrogenase: A4R40_12730.
- Phenylacetic acid <=> Phenylacetaldehyde. Phenylacetaldehyde + NAD+ + H2O <=> Phenylacetic acid + NADH + H+ (R02536, EC 1.2.1.39). Catalysed by phenylacetaldehyde dehydrogenase: A4R40_21245.
- L-Phenylalanine <=> Phenethylamine. L-Phenylalanine <=> Phenethylamine + CO2 (R00699, EC 4.1.1.28). Catalysed by aromatic-L-amino-acid/L-tryptophan decarboxylase: A4R40_21170.
- 4-Hydroxyphenylglyoxylate <=> L-4-Hydroxyphenylglycine. 4-Hydroxyphenylglyoxylate + L-Tyrosine <=> L-4-Hydroxyphenylglycine + 3-(4-Hydroxyphenyl)pyruvate (R06626, EC 2.6.1.103). Catalysed by (S)-3,5-dihydroxyphenylglycine transaminase: A4R40_05450.
- 4-Hydroxyphenylacetaldehyde <=> 4-Hydroxyphenylacetate. 4-Hydroxyphenylacetaldehyde + NAD+ + H2O <=> 4-Hydroxyphenylacetate + NADH + H+ (R02695, EC 1.2.1.39). Catalysed by phenylacetaldehyde dehydrogenase: A4R40_21245.
- 4-Hydroxyphenylacetate <=> 3,4-Dihydroxyphenylacetate. 4-Hydroxyphenylacetate + Oxygen + NADH + H+ <=> 3,4-Dihydroxyphenylacetate + NAD+ + H2O (R02698, EC 1.14.14.9). Catalysed by 4-hydroxyphenylacetate 3-monooxygenase: A4R40_01205, A4R40_04870, A4R40_20005, A4R40_21115; flavin reductase (NADH): hpaC.
- Itaconate <=> Itaconyl-CoA. ATP + Itaconate + CoA <=> ADP + Orthophosphate + Itaconyl-CoA (R02404, EC 6.2.1.5). Catalysed by succinyl-CoA synthetase alpha subunit: A4R40_07210; succinyl-CoA synthetase beta subunit: sucC.
- Glycerone phosphate <=> Methylglyoxal. Glycerone phosphate <=> Methylglyoxal + Orthophosphate (R01016, EC 4.2.3.3). Catalysed by methylglyoxal synthase: A4R40_08955.
- 2-Deoxy-5-keto-D-gluconic acid 6-phosphate <=> 2-Deoxy-5-keto-D-gluconic acid. 2-Deoxy-5-keto-D-gluconic acid + ATP <=> 2-Deoxy-5-keto-D-gluconic acid 6-phosphate + ADP (R05661, EC 2.7.1.92). Catalysed by 5-dehydro-2-deoxygluconokinase: A4R40_09035.
- D-Ribulose 5-phosphate <=> D-Ribulose. ATP + D-Ribulose <=> ADP + D-Ribulose 5-phosphate (R01526, EC 2.7.1.47). Catalysed by D-ribulokinase: A4R40_18620.
- GTP <=> GMP. GTP + H2O <=> GMP + Diphosphate (R00426, EC 3.6.1.9). Catalysed by nucleoside triphosphate diphosphatase: mazG.
- GTP <=> Guanosine 3'-diphosphate 5'-triphosphate. ATP + GTP <=> AMP + Guanosine 3'-diphosphate 5'-triphosphate (R00429, EC 2.7.6.5). Catalysed by GTP pyrophosphokinase: relA (A4R40_04545); GTP diphosphokinase / guanosine-3',5'-bis(diphosphate) 3'-diphosphatase: A4R40_01330.
- Guanosine 3'-diphosphate 5'-triphosphate <=> Guanosine 3',5'-bis(diphosphate). Guanosine 3'-diphosphate 5'-triphosphate + H2O <=> Guanosine 3',5'-bis(diphosphate) + Orthophosphate (R03409, EC 3.6.1.11, 3.6.1.40). Catalysed by exopolyphosphatase / guanosine-5'-triphosphate,3'-diphosphate pyrophosphatase: A4R40_13775, A4R40_23145.
- Guanosine 3',5'-bis(diphosphate) <=> GDP. Guanosine 3',5'-bis(diphosphate) + H2O <=> GDP + Diphosphate (R00336, EC 3.1.7.2). Catalysed by GTP diphosphokinase / guanosine-3',5'-bis(diphosphate) 3'-diphosphatase: A4R40_01330.
- GDP <=> GTP. GTP + Pyruvate <=> GDP + Phosphoenolpyruvate (R00430, EC 2.7.1.40). Catalysed by pyruvate kinase: A4R40_10620, A4R40_12995.
- GTP <=> 3',5'-Cyclic GMP. GTP <=> 3',5'-Cyclic GMP + Diphosphate (R00434, EC 4.6.1.1). Catalysed by adenylate cyclase, class 1: cyaA (A4R40_23010).
- GMP <=> Guanosine. ATP + Guanosine <=> ADP + GMP (R01228, EC 2.7.1.73). Catalysed by inosine kinase: A4R40_19065.
- Guanine <=> GMP. GMP + Diphosphate <=> Guanine + 5-Phospho-alpha-D-ribose 1-diphosphate (R01229, EC 2.4.2.22, 2.4.2.8). Catalysed by hypoxanthine phosphoribosyltransferase: A4R40_04295, A4R40_04315; xanthine phosphoribosyltransferase: A4R40_06130.
- Xanthine <=> Xanthosine 5'-phosphate. Xanthosine 5'-phosphate + Diphosphate <=> Xanthine + 5-Phospho-alpha-D-ribose 1-diphosphate (R02142, EC 2.4.2.22, 2.4.2.8). Catalysed by hypoxanthine phosphoribosyltransferase: A4R40_04295, A4R40_04315; xanthine phosphoribosyltransferase: A4R40_06130.
- Xanthosine 5'-phosphate <=> Xanthosine. Xanthosine 5'-phosphate + H2O <=> Xanthosine + Orthophosphate (R02719, EC 3.1.3.5). Catalysed by 5'/3'-nucleotidase: surE; 5'-nucleotidase / UDP-sugar diphosphatase: ushA.
- Xanthosine <=> Xanthine. Xanthosine + Orthophosphate <=> Xanthine + alpha-D-Ribose 1-phosphate (R02297, EC 2.4.2.1). Catalysed by purine-nucleoside phosphorylase: deoD.
- dGTP <=> dGMP. dGTP + H2O <=> dGMP + Diphosphate (R01855, EC 3.6.1.-). Catalysed by XTP/dITP diphosphohydrolase: A4R40_05815, A4R40_14055.
- dGTP <=> Deoxyguanosine. dGTP + H2O <=> Deoxyguanosine + Triphosphate (R01856, EC 3.1.5.1). Catalysed by dGTPase: dgt (A4R40_04530).
- Deoxyguanosine <=> dGMP. dGMP + H2O <=> Deoxyguanosine + Orthophosphate (R01968, EC 3.1.3.5, 3.1.3.89). Catalysed by 5'/3'-nucleotidase: surE; 5'-deoxynucleotidase: A4R40_15455; 5'-nucleotidase / UDP-sugar diphosphatase: ushA.
- Deoxyguanosine <=> Guanine. Deoxyguanosine + Orthophosphate <=> Guanine + 2-Deoxy-D-ribose 1-phosphate (R01969, EC 2.4.2.1). Catalysed by purine-nucleoside phosphorylase: deoD.
- GTP <=> dGTP. GTP + Formate <=> dGTP + CO2 + H2O (R11633, EC 1.1.98.6). Catalysed by ribonucleoside-triphosphate reductase (formate): A4R40_22275.
- Dihydrofolate <=> Folate. Dihydrofolate + NAD+ <=> Folate + NADH + H+ (R02235, EC 1.5.1.3). Catalysed by dihydrofolate reductase: folA.
- Folate <=> Tetrahydrofolate. Tetrahydrofolate + 2 NAD+ <=> Folate + 2 NADH + 2 H+ (R00937, EC 1.5.1.3). Catalysed by dihydrofolate reductase: folA.
- Tetrahydrofolate <=> 10-Formyltetrahydrofolate. 10-Formyltetrahydrofolate + H2O <=> Formate + Tetrahydrofolate (R00944, EC 3.5.1.10). Catalysed by formyltetrahydrofolate deformylase: A4R40_12465.
- Folinic acid <=> 5,10-Methenyltetrahydrofolate. ATP + Folinic acid + H+ <=> ADP + Orthophosphate + 5,10-Methenyltetrahydrofolate (R02301, EC 6.3.3.2). Catalysed by 5-formyltetrahydrofolate cyclo-ligase: A4R40_17920.
- Tetrahydrofolate <=> 10-Formyltetrahydrofolate. L-Methionyl-tRNA + 10-Formyltetrahydrofolate <=> Tetrahydrofolate + N-Formylmethionyl-tRNA (R03940, EC 2.1.2.9). Catalysed by methionyl-tRNA formyltransferase: A4R40_07100, fmt (A4R40_23325), A4R40_24015.
- Tetrahydrofolate <=> 5,10-Methenyltetrahydrofolate. 5'-Phosphoribosylglycinamide + 5,10-Methenyltetrahydrofolate + H2O <=> 5'-Phosphoribosyl-N-formylglycinamide + Tetrahydrofolate (R04326, EC 2.1.2.2). Catalysed by phosphoribosylglycinamide formyltransferase 1: purN.
- Folate <=> Tetrahydrofolate. Tetrahydrofolate + 2 NADP+ <=> Folate + 2 NADPH + 2 H+ (R00940, EC 1.5.1.3). Catalysed by dihydrofolate reductase: folA.
- Dihydrofolate <=> Folate. Dihydrofolate + NADP+ <=> Folate + NADPH + H+ (R02236, EC 1.5.1.3). Catalysed by dihydrofolate reductase: folA.
- L-Methionine <=> Methanethiol. O-Acetyl-L-homoserine + Methanethiol <=> L-Methionine + Acetate (R00651, EC 2.5.1.49). Catalysed by O-acetylhomoserine (thiol)-lyase: A4R40_17495.
- Thiosulfate <=> Sulfite. Thiosulfate + Cyanide ion <=> Sulfite + Thiocyanate (R01931, EC 2.8.1.1). Catalysed by thiosulfate/3-mercaptopyruvate sulfurtransferase: sseA; thiosulfate sulfurtransferase: glpE (A4R40_00955).
- P1,P4-Bis(5'-adenosyl)tetraphosphate <=> ADP. P1,P4-Bis(5'-adenosyl)tetraphosphate + H2O <=> 2 ADP (R00125, EC 3.6.1.41). Catalysed by bis(5'-nucleosyl)-tetraphosphatase (symmetrical): apaH (A4R40_03000).
- AMP <=> Adenine. AMP + H2O <=> Adenine + D-Ribose 5-phosphate (R00182, EC 3.2.2.4). Catalysed by pyrimidine/purine-5'-nucleotide nucleosidase: A4R40_03270.
- Adenosine <=> Adenine. Adenosine + Orthophosphate <=> Adenine + alpha-D-Ribose 1-phosphate (R01561, EC 2.4.2.1). Catalysed by purine-nucleoside phosphorylase: deoD; purine-nucleoside/S-methyl-5'-thioadenosine phosphorylase / adenosine deaminase: A4R40_06295.
- AMP <=> Adenine. AMP + Diphosphate <=> Adenine + 5-Phospho-alpha-D-ribose 1-diphosphate (R00190, EC 2.4.2.7). Catalysed by adenine phosphoribosyltransferase: A4R40_19110.
- ATP <=> AMP. ATP + H2O <=> AMP + Diphosphate (R00087, EC 3.6.1.9). Catalysed by nucleoside triphosphate diphosphatase: mazG.
- ATP <=> 3',5'-Cyclic AMP. ATP <=> 3',5'-Cyclic AMP + Diphosphate (R00089, EC 4.6.1.1). Catalysed by adenylate cyclase, class 1: cyaA.
- 3',5'-Cyclic AMP <=> AMP. 3',5'-Cyclic AMP + H2O <=> AMP (R00191, EC 3.1.4.53). Catalysed by 3',5'-cyclic-AMP phosphodiesterase: A4R40_19650.
- dATP <=> dADP. dATP + Pyruvate <=> dADP + Phosphoenolpyruvate (R01138, EC 2.7.1.40). Catalysed by pyruvate kinase: A4R40_10620, A4R40_12995.
- dADP <=> dAMP. ATP + dAMP <=> ADP + dADP (R01547, EC 2.7.4.3). Catalysed by adenylate kinase: adk.
- dAMP <=> Deoxyadenosine. dAMP + H2O <=> Deoxyadenosine + Orthophosphate (R02088, EC 3.1.3.5, 3.1.3.89). Catalysed by 5'/3'-nucleotidase: surE; 5'-deoxynucleotidase: A4R40_15455; 5'-nucleotidase / UDP-sugar diphosphatase: ushA.
- Deoxyadenosine <=> Deoxyinosine. Deoxyadenosine + H2O <=> Deoxyinosine + Ammonia (R02556, EC 3.5.4.4). Catalysed by adenosine deaminase: A4R40_11785, A4R40_13815.
- Deoxyadenosine <=> Adenine. Deoxyadenosine + Orthophosphate <=> Adenine + 2-Deoxy-D-ribose 1-phosphate (R02557, EC 2.4.2.1). Catalysed by purine-nucleoside phosphorylase: deoD.
- ATP <=> dATP. ATP + Formate <=> dATP + CO2 + H2O (R11634, EC 1.1.98.6). Catalysed by ribonucleoside-triphosphate reductase (formate): A4R40_22275.
- L-Methionine <=> L-Methionine S-oxide. L-Methionine + Thioredoxin disulfide + H2O <=> L-Methionine S-oxide + Thioredoxin (R02025, EC 1.8.4.14). Catalysed by L-methionine (R)-S-oxide reductase: A4R40_13370.
- Cob(I)yrinate a,c diamide <=> Adenosyl cobyrinate a,c diamide. Cob(I)yrinate a,c diamide + ATP <=> Adenosyl cobyrinate a,c diamide + Triphosphate (R05220, EC 2.5.1.17). Catalysed by cob(I)alamin adenosyltransferase: A4R40_12205, A4R40_14815.
- 1-(5'-Phosphoribosyl)-5-amino-4-imidazolecarboxamide <=> 5-Amino-4-imidazolecarboxyamide. 1-(5'-Phosphoribosyl)-5-amino-4-imidazolecarboxamide + Diphosphate <=> 5-Amino-4-imidazolecarboxyamide + 5-Phospho-alpha-D-ribose 1-diphosphate (R04378, EC 2.4.2.7). Catalysed by adenine phosphoribosyltransferase: A4R40_19110.
- IMP <=> Inosine. ATP + Inosine <=> ADP + IMP (R01131, EC 2.7.1.73). Catalysed by inosine kinase: A4R40_19065.
- Inosine <=> Hypoxanthine. Inosine + H2O <=> Hypoxanthine + D-Ribose (R01770, EC 3.2.2.2). Catalysed by inosine/uridine nucleosidase: rihB (A4R40_21265).
- Hypoxanthine <=> Deoxyinosine. Deoxyinosine + Orthophosphate <=> Hypoxanthine + 2-Deoxy-D-ribose 1-phosphate (R02748, EC 2.4.2.1). Catalysed by purine-nucleoside phosphorylase: deoD.
- IMP <=> Hypoxanthine. IMP + Diphosphate <=> Hypoxanthine + 5-Phospho-alpha-D-ribose 1-diphosphate (R01132, EC 2.4.2.8). Catalysed by hypoxanthine phosphoribosyltransferase: A4R40_04295, A4R40_04315.
- Dimethylallyl diphosphate <=> tRNA containing 6-isopentenyladenosine. Dimethylallyl diphosphate + tRNA adenine <=> Diphosphate + tRNA containing 6-isopentenyladenosine (R01122, EC 2.5.1.75). Catalysed by tRNA dimethylallyltransferase: miaA (A4R40_22700).
- 3-Methyl-2-oxobutanoic acid <=> L-Valine. L-Valine + Pyruvate <=> 3-Methyl-2-oxobutanoic acid + L-Alanine (R01215, EC 2.6.1.66). Catalysed by valine--pyruvate aminotransferase: avtA (A4R40_01415); alanine-synthesizing transaminase: A4R40_15450.
- 3-Methyl-2-oxobutanoic acid <=> [Dihydrolipoyllysine-residue (2-methylpropanoyl)transferase] S-(2-methylpropanoyl)dihydrolipoyllysine. 3-Methyl-2-oxobutanoic acid + Enzyme N6-(lipoyl)lysine <=> [Dihydrolipoyllysine-residue (2-methylpropanoyl)transferase] S-(2-methylpropanoyl)dihydrolipoyllysine + CO2 (R01701, EC 1.2.4.4). Catalysed by 2-oxoisovalerate dehydrogenase E1 component: A4R40_09435, A4R40_13935.
- 2-Oxobutanoate <=> Propanoyl-CoA. 2-Oxobutanoate + CoA <=> Propanoyl-CoA + Formate (R06987, EC 2.3.1.54). Catalysed by formate C-acetyltransferase: A4R40_08165.
- 2-Oxobutanoate <=> 2-(alpha-Hydroxypropyl)thiamine diphosphate. 2-Oxobutanoate + Thiamin diphosphate <=> 2-(alpha-Hydroxypropyl)thiamine diphosphate + CO2 (R10996, EC 1.2.4.4). Catalysed by 2-oxoisovalerate dehydrogenase E1 component: A4R40_09435, A4R40_13935.
- 2-(alpha-Hydroxypropyl)thiamine diphosphate <=> Enzyme N6-(S-propyldihydrolipoyl)lysine. 2-(alpha-Hydroxypropyl)thiamine diphosphate + Enzyme N6-(lipoyl)lysine <=> Enzyme N6-(S-propyldihydrolipoyl)lysine + Thiamin diphosphate (R10997, EC 1.2.4.4). Catalysed by 2-oxoisovalerate dehydrogenase E1 component: A4R40_09435, A4R40_13935.
- (S)-3-Methyl-2-oxopentanoic acid <=> [Dihydrolipoyllysine-residue (2-methylpropanoyl)transferase] S-(2-methylbutanoyl)dihydrolipoyllysine. (S)-3-Methyl-2-oxopentanoic acid + Enzyme N6-(lipoyl)lysine <=> [Dihydrolipoyllysine-residue (2-methylpropanoyl)transferase] S-(2-methylbutanoyl)dihydrolipoyllysine + CO2 (R04225, EC 1.2.4.4). Catalysed by 2-oxoisovalerate dehydrogenase E1 component: A4R40_09435, A4R40_13935.
- alpha-D-Glucose <=> D-Fructose (R00878, EC 5.3.1.5). Catalysed by xylose isomerase: A4R40_11395.
- D-Fructose 1-phosphate <=> Glycerone phosphate. D-Fructose 1-phosphate <=> Glycerone phosphate + D-Glyceraldehyde (R02568, EC 4.1.2.13). Catalysed by fructose-bisphosphate aldolase, class II: A4R40_04780; fructose-bisphosphate aldolase, class I: A4R40_13865.
- D-Fructose 1-phosphate <=> D-Fructose 1,6-bisphosphate. ATP + D-Fructose 1-phosphate <=> ADP + D-Fructose 1,6-bisphosphate (R13203, EC 2.7.1.56). Catalysed by 1-phosphofructokinase: fruK (A4R40_14250).
- D-Mannose <=> D-Mannose 6-phosphate. Protein N(pi)-phospho-L-histidine + D-Mannose <=> Protein histidine + D-Mannose 6-phosphate (R02630, EC 2.7.1.191). Catalysed by mannose PTS system EIIAB component: A4R40_13435; mannose PTS system EIIC component: A4R40_13440; mannose PTS system EIID component: A4R40_13445.
- D-Fructose <=> D-Fructose 1-phosphate. Protein N(pi)-phospho-L-histidine + D-Fructose <=> Protein histidine + D-Fructose 1-phosphate (R03232, EC 2.7.1.202). Catalysed by fructose PTS system EIIBC or EIIC component: A4R40_09970.
- alpha-D-Glucose <=> beta-D-Glucose (R01602, EC 5.1.3.3). Catalysed by aldose 1-epimerase: galM.
- beta-D-Glucose <=> beta-D-Glucose 6-phosphate. ATP + beta-D-Glucose <=> ADP + beta-D-Glucose 6-phosphate (R01600, EC 2.7.1.2). Catalysed by glucokinase: glk.
- alpha-D-Glucose 6-phosphate <=> alpha-D-Glucose. Protein N(pi)-phospho-L-histidine + D-Glucose <=> Protein histidine + alpha-D-Glucose 6-phosphate (R02738, EC 2.7.1.199). Catalysed by sugar PTS system EIIA component: A4R40_06955; maltose/glucose PTS system EIICB component: A4R40_01565, A4R40_09950.
- CTP <=> CMP. CTP + H2O <=> CMP + Diphosphate (R00515, EC 3.6.1.9). Catalysed by nucleoside triphosphate diphosphatase: mazG.
- CMP <=> Cytosine. CMP + H2O <=> Cytosine + D-Ribose 5-phosphate (R00510, EC 3.2.2.10). Catalysed by pyrimidine/purine-5'-nucleotide nucleosidase: A4R40_03270.
- CMP <=> Cytidine. CMP + H2O <=> Cytidine + Orthophosphate (R00511, EC 3.1.3.5). Catalysed by 5'/3'-nucleotidase: surE; 5'-nucleotidase / UDP-sugar diphosphatase: ushA.
- Cytidine <=> Uridine. Cytidine + H2O <=> Uridine + Ammonia (R01878, EC 3.5.4.5). Catalysed by cytidine deaminase: A4R40_07845.
- Uridine <=> Uracil. Uridine + H2O <=> Uracil + D-Ribose (R01080, EC 3.2.2.3). Catalysed by inosine/uridine nucleosidase: rihB.
- Uracil <=> Pseudouridine 5'-phosphate. Uracil + D-Ribose 5-phosphate <=> Pseudouridine 5'-phosphate + H2O (R01055, EC 4.2.1.70). Catalysed by pseudouridylate synthase: A4R40_10970, A4R40_21555.
- CMP <=> Cytidine. ATP + Cytidine <=> ADP + CMP (R00513, EC 2.7.1.48). Catalysed by uridine kinase: A4R40_07880.
- CMP <=> Cytidine. UTP + Cytidine <=> UDP + CMP (R00516). Catalysed by uridine kinase: A4R40_07880.
- CMP <=> Cytidine. GTP + Cytidine <=> GDP + CMP (R00517, EC 2.7.1.48). Catalysed by uridine kinase: A4R40_07880.
- CMP <=> Cytidine. dATP + Cytidine <=> dADP + CMP (R01548). Catalysed by uridine kinase: A4R40_07880.
- CMP <=> Cytidine. dGTP + Cytidine <=> dGDP + CMP (R02091). Catalysed by uridine kinase: A4R40_07880.
- CMP <=> Cytidine. dCTP + Cytidine <=> dCDP + CMP (R02371). Catalysed by uridine kinase: A4R40_07880.
- CMP <=> Cytidine. dUTP + Cytidine <=> dUDP + CMP (R02372). Catalysed by uridine kinase: A4R40_07880.
- CDP <=> CMP. ATP + CMP <=> ADP + CDP (R00512, EC 2.7.4.25). Catalysed by CMP/dCMP kinase: A4R40_08205.
- dCTP <=> dUTP. dCTP + H2O <=> dUTP + Ammonia (R02325, EC 3.5.4.13). Catalysed by dCTP deaminase: A4R40_07885.
- dUDP <=> dUMP. ATP + dUMP <=> ADP + dUDP (R02098, EC 2.7.4.9). Catalysed by dTMP kinase: A4R40_04675, A4R40_14100.
- dUTP <=> UTP. UTP + Formate <=> dUTP + CO2 + H2O (R11635, EC 1.1.98.6). Catalysed by ribonucleoside-triphosphate reductase (formate): A4R40_22275.
- CTP <=> dCTP. CTP + Formate <=> dCTP + CO2 + H2O (R11636, EC 1.1.98.6). Catalysed by ribonucleoside-triphosphate reductase (formate): A4R40_22275.
- D-Serine <=> Pyruvate. D-Serine <=> Pyruvate + Ammonia (R00221, EC 4.3.1.18). Catalysed by D-serine dehydratase: A4R40_09870.
- L-Serine <=> Dehydroalanine. L-Serine <=> Dehydroalanine + H2O (R00590, EC 4.3.1.17). Catalysed by L-serine dehydratase: A4R40_13430.
- L-Serine <=> L-Cysteine. L-Serine + Hydrogen sulfide <=> L-Cysteine + H2O (R00891, EC 4.2.1.22). Catalysed by cystathionine beta-synthase: A4R40_02600.
- L-Serine <=> 5,10-Methylenetetrahydromethanopterin. L-Serine + 5,6,7,8-Tetrahydromethanopterin <=> 5,10-Methylenetetrahydromethanopterin + Glycine + H2O (R09099, EC 2.1.2.1). Catalysed by glycine hydroxymethyltransferase: A4R40_16440.
- Chitin <=> N-Acetyl-D-glucosamine. Chitin + H2O <=> N-Acetyl-D-glucosamine + Chitin (R01206, EC 3.2.1.14). Catalysed by chitinase: A4R40_12240, A4R40_12255.
- Chitin <=> Chitobiose. Chitin + H2O <=> Chitobiose + Chitin (R02334, EC 3.2.1.14). Catalysed by chitinase: A4R40_12240, A4R40_12255.
- Chitobiose <=> N-Acetyl-D-glucosamine. Chitobiose + H2O <=> 2 N-Acetyl-D-glucosamine (R00022, EC 3.2.1.52). Catalysed by beta-N-acetylhexosaminidase: A4R40_14070; hexosaminidase: A4R40_06620.
- Uroporphyrinogen I <=> Coproporphyrinogen I. Uroporphyrinogen I <=> Coproporphyrinogen I + 4 CO2 (R04972, EC 4.1.1.37). Catalysed by uroporphyrinogen decarboxylase: hemE.
- Heme <=> Heme O. Heme + H2O + trans,trans-Farnesyl diphosphate <=> Heme O + Diphosphate (R07411, EC 2.5.1.141). Catalysed by heme o synthase: A4R40_19295.
- Hydroxyproline <=> L-1-Pyrroline-3-hydroxy-5-carboxylate. Hydroxyproline + NAD+ <=> L-1-Pyrroline-3-hydroxy-5-carboxylate + NADH + H+ (R03291, EC 1.5.1.2). Catalysed by pyrroline-5-carboxylate reductase: A4R40_05825.
- Hydroxyproline <=> L-1-Pyrroline-3-hydroxy-5-carboxylate. Hydroxyproline + NADP+ <=> L-1-Pyrroline-3-hydroxy-5-carboxylate + NADPH + H+ (R03293, EC 1.5.1.2). Catalysed by pyrroline-5-carboxylate reductase: A4R40_05825.
- L-Proline <=> (S)-1-Pyrroline-5-carboxylate. L-Proline + FAD <=> (S)-1-Pyrroline-5-carboxylate + FADH2 (R10507, EC 1.5.-.-). Catalysed by carbapenem biosynthesis protein, putative proline dehydrogenase: A4R40_00895; carbapenem biosynthesis protein CpmE: A4R40_00900.
- alpha-D-Ribose 1-phosphate <=> D-Ribose 5-phosphate (R01057, EC 5.4.2.2, 5.4.2.7). Catalysed by phosphoglucomutase: A4R40_07070; phosphopentomutase: A4R40_02585.
- UMP <=> UTP. UTP + H2O <=> UMP + Diphosphate (R00662, EC 3.6.1.9). Catalysed by nucleoside triphosphate diphosphatase: mazG.
- UMP <=> Uridine. UMP + H2O <=> Uridine + Orthophosphate (R00963, EC 3.1.3.5). Catalysed by 5'/3'-nucleotidase: surE; 5'-nucleotidase / UDP-sugar diphosphatase: ushA.
- UMP <=> Uracil. UMP + Diphosphate <=> Uracil + 5-Phospho-alpha-D-ribose 1-diphosphate (R00966, EC 2.4.2.9). Catalysed by uracil phosphoribosyltransferase: A4R40_10935, upp (A4R40_13750).
- UMP <=> Uridine. UTP + Uridine <=> UDP + UMP (R00967). Catalysed by uridine kinase: A4R40_07880.
- UMP <=> Uridine. GTP + Uridine <=> GDP + UMP (R00968, EC 2.7.1.48). Catalysed by uridine kinase: A4R40_07880.
- UMP <=> Uridine. ITP + Uridine <=> IDP + UMP (R00970). Catalysed by uridine kinase: A4R40_07880.
- UMP <=> Uridine. dGTP + Uridine <=> dGDP + UMP (R01880). Catalysed by uridine kinase: A4R40_07880.
- UMP <=> Uridine. dTTP + Uridine <=> dTDP + UMP (R02097). Catalysed by uridine kinase: A4R40_07880.
- UMP <=> Uridine. dCTP + Uridine <=> dCDP + UMP (R02327). Catalysed by uridine kinase: A4R40_07880.
- UMP <=> Uridine. dUTP + Uridine <=> dUDP + UMP (R02332). Catalysed by uridine kinase: A4R40_07880.
- UMP <=> Uracil. UMP + H2O <=> Uracil + D-Ribose 5-phosphate (R12955, EC 3.2.2.10). Catalysed by pyrimidine/purine-5'-nucleotide nucleosidase: A4R40_03270.
- Riboflavin <=> FMN. FMN + H2O <=> Riboflavin + Orthophosphate (R00548, EC 3.1.3.102). Catalysed by FMN hydrolase / 5-amino-6-(5-phospho-D-ribitylamino)uracil phosphatase: A4R40_22980.
- Thiamin diphosphate <=> Thiamin monophosphate. Thiamin diphosphate + H2O <=> Thiamin monophosphate + Orthophosphate (R00615, EC 3.6.1.-). Catalysed by ribosome biogenesis GTPase / thiamine phosphate phosphatase: A4R40_22780.
- Thiamin diphosphate <=> Thiamin triphosphate. Thiamin diphosphate + ADP <=> Thiamin triphosphate + AMP (R11319, EC 2.7.4.3). Catalysed by adenylate kinase: adk.
- Inositol 1-phosphate <=> myo-Inositol. Inositol 1-phosphate + H2O <=> myo-Inositol + Orthophosphate (R01185, EC 3.1.3.25). Catalysed by myo-inositol-1(or 4)-monophosphatase: A4R40_04665, A4R40_16415.
- myo-Inositol <=> 2,4,6/3,5-Pentahydroxycyclohexanone. myo-Inositol + NAD+ <=> 2,4,6/3,5-Pentahydroxycyclohexanone + NADH + H+ (R01183, EC 1.1.1.18). Catalysed by myo-inositol 2-dehydrogenase / D-chiro-inositol 1-dehydrogenase: A4R40_09050.
- 2,4,6/3,5-Pentahydroxycyclohexanone <=> 3D-3,5/4-Trihydroxycyclohexane-1,2-dione. 2,4,6/3,5-Pentahydroxycyclohexanone <=> 3D-3,5/4-Trihydroxycyclohexane-1,2-dione + H2O (R02782, EC 4.2.1.44). Catalysed by inosose dehydratase: A4R40_09030.
- 3D-3,5/4-Trihydroxycyclohexane-1,2-dione <=> 5-Deoxy-D-glucuronate. 3D-3,5/4-Trihydroxycyclohexane-1,2-dione + H2O <=> 5-Deoxy-D-glucuronate (R08603, EC 3.7.1.22). Catalysed by 3D-(3,5/4)-trihydroxycyclohexane-1,2-dione acylhydrolase (decyclizing): A4R40_09055.

The pathway described above: Metabolic pathways - Photorhabdus laumondii subsp. laumondii DSPV002N
KEGG pathway plum01100
